525284.18 (emmamglass/bacterialvaginosis_interactions): Thiamine metabolism
Organism: Gardnerella vaginalis ATCC 14019
8 reactions and 7 genes.
The model file names no subsystems; reactions are grouped by the subsystem or pathway that their identifiers have in BiGG, VMH, KEGG or MetaCyc, so a group may be only a fragment of its pathway.
Identifiers like gvg:HMPREF0421_20253 are KEGG genes, often of other species, which seem to stand in for this genome's matching genes.

- Glycine → Iminoglycine + 2 H+ in the cytosol. glycine oxidase (EC 1.4.3.19), encoded by gvg:HMPREF0421_20253.
- Toxopyrimidine + ATP ⇌ ADP + H+ + 4-Amino-5-phosphomethyl-2-methylpyrimidine in the cytosol. Hydroxymethylpyrimidine Kinase (Phosphorylating) (EC 2.7.1.49), encoded by gvg:HMPREF0421_20209.
- 4-Amino-5-phosphomethyl-2-methylpyrimidine + ATP ⇌ 4-Amino-2-methyl-5-diphosphomethylpyrimidine + ADP in the cytosol. Hydroxymethylpyrimidine Phosphokinase (EC 2.7.4.7), encoded by gvg:HMPREF0421_20209.
- 4-Methyl-5--2-hydroxyethyl-thiazole + ATP ⇌ 4-Methyl-5--2-phosphoethyl-thiazole + ADP + H+ in the cytosol. Hydroxyethylthiazole Kinase (EC 2.7.1.50), encoded by gvg:HMPREF0421_20208 or gvg:HMPREF0421_20554.
- Toxopyrimidine + 4-Methyl-5--2-hydroxyethyl-thiazole → H2O + Thiamin in the cytosol. Thiamin Hydrolase (EC 3.5.99.2), encoded by gvg:HMPREF0421_21010.
- Thiamin + ATP ⇌ TPP + AMP + H+ in the cytosol. Thiamine Pyrophosphokinase (EC 2.7.6.2), encoded by gvg:HMPREF0421_21167.
- H2O + TPP ⇌ Phosphate + H+ + Thiamine phosphate in the cytosol. Thiamin Diphosphate Phosphohydrolase (EC 3.6.1.15), encoded by psuu:Psuf_007680.
- Thiamine phosphate + H2O → Phosphate + H+ + Thiamin in the cytosol. Rxnqt-4191.D (EC 3.1.3.-, 3.1.3.100, 3.1.3.2), encoded by psuu:Psuf_007680.

Genes: gvg:HMPREF0421_20253, gvg:HMPREF0421_21167, gvg:HMPREF0421_20209, psuu:Psuf_007680, gvg:HMPREF0421_20208, gvg:HMPREF0421_20554, gvg:HMPREF0421_21010